2702.348 (emmamglass/Gardnerella_Pangenome): Reactions with no subsystem
Organism: Gardnerella vaginalis
135 reactions and 119 genes.
Identifiers like dal:Dalk_2742 are KEGG genes, often of other species, which seem to stand in for this genome's matching genes.

1. 3'(2'),5'-BISPHOSPHATE-NUCLEOTIDASE-RXN (rxn32810_c), EC 3.1.3.7
   H2O + Adenosine 3-5-bisphosphate → Phosphate + AMP  (cytosol)
   Genes: dal:Dalk_2742 or lrt:LRI_1385 or aue:C5O00_00730 or cspu:CGC55_00370 or kst:KSMBR1_2007

2. Monocarboxylic acid amide amidohydrolase (rxn06522_c), EC 3.5.1.4
   Monocarboxylic acid amide + H2O ⇌ Carboxylic acid + NH3  (cytosol)
   Genes: lagg:B0E33_10030 or lmu:LBLM1_05515 or vei:Veis_0353

3. N-Acetylmuramoyl-Ala amidohydrolase (rxn02875_c), EC 3.5.1.28
   N-Acetylmuramoyl-Ala + H2O ⇌ N-Acetyl-D-muramoate + L-Alanine  (cytosol)
   Genes: ssr:SALIVB_1124 or stn:STND_1949 or cth:Cthe_0605 or cno:NT01CX_2157 or lho:LOOC260_110020 or cdj:BFC22_03470 or roc:HF520_02550 or sgo:SGO_2013

4. Protein biosynthesis (protein_rxn)
   0.5 L-Alanine + 0.25 L-Arginine + 0.5 L-Asparagine + 0.5 L-Aspartate + 0.05 L-Cysteine + 0.25 L-Glutamine + 0.5 L-Glutamate + 0.5 Glycine + 0.05 L-Histidine + 0.5 L-Isoleucine + 0.5 L-Leucine + 0.5 L-Lysine + 0.25 L-Methionine + 0.5 L-Phenylalanine + 0.25 L-Proline + 0.5 L-Serine + 0.5 L-Threonine + 0.05 L-Tryptophan + 0.25 L-Tyrosine + 0.5 L-Valine + H2O + 20 ATP → Protein biosynthesis + 20 ADP + 20 Phosphate  (cytosol)

5. Biomass Reaction (biomass_GmNeg)
   0.4 Protein biosynthesis + 0.15 RNA transcription + 0.05 DNA replication + 0.05 Lipid + 0.2 Cofactor Pool + 20 H2O + 20 ATP → Biomass + 20 ADP + 20 Phosphate  (cytosol)

6. Protein synthesis (B. subtilis) (rxn05296_c)
   0.4928 L-Glutamate + 0.7723 Glycine + 0.5051 L-Alanine + 0.6114 L-Lysine + 0.2801 L-Aspartate + 0.3653 L-Arginine + 0.4928 L-Glutamine + 0.4091 L-Serine + 0.2145 L-Methionine + 0.1028 L-Tryptophan + 0.3329 L-Phenylalanine + 0.2097 L-Tyrosine + 0.1073 L-Cysteine + 0.6555 L-Leucine + 0.1546 L-Histidine + 0.3041 L-Proline + 0.2801 L-Asparagine + 0.5807 L-Valine + 0.3526 L-Threonine + 0.5107 L-Isoleucine ⇌ Protein  (cytosol)

7. rxn05787 (rxn05787_c)
   Protein ⇌ L-Glutamyl-tRNA-Glu  (cytosol)

8. Glutamyl-tRNA synthetase, mitochondrial (rxn13032_c)
   ATP + L-Glutamate ⇌ PPi + AMP + L-Glutamyl-tRNA-Glu  (cytosol)

9. L Glutamate Trna Glu Ligase Amp Forming (rxn31475_c)
   33 ATP + 26 L-Glutamate + 12 tRNA-Glu ⇌ 22 PPi + 43 AMP + 39 H+ + 6 L-Glutamyl-tRNA-Glu  (cytosol)

10. Udp-Glucose:1,2-Diacyl-3-O-(Alpha-D-Glucopyranosyl)-Sn-Glycerol (1->2) Glucosyltransferase (rxn06869_c), EC 2.4.1.208
   1,2-Diacyl-3-O-(alpha-D-glucopyranosyl)-sn-glycerol + UDP-glucose ⇌ Glcalpha1->2Glcalpha1->3acyl2Gro + UDP  (cytosol)
   Genes: fma:FMG_0874

11. Os03g0599800 protein (rxn21936_c), EC 5.4.99.30
   UDP-L-arabinofuranose ⇌ UDP-L-arabinose  (cytosol)
   Genes: lru:HMPREF0538_20380

12. Fadh2:Nad+ Oxidoreductase (rxn08458_c), EC 1.5.1.37
   NADH + FAD + H+ ⇌ FADH2 + NAD  (cytosol)
   Genes: ljo:LJ_0549 or lamy:B1745_06620

13. ATP:adenylylsulfate 3'-phosphotransferase (rxn03372_c), EC 2.7.1.25
   Adenylylselenate + ATP ⇌ 3'-Phosphoadenylylselenate + ADP + H+  (cytosol)
   Genes: dvn:HQ394_03370 or fer:FNB15_04195 or aol:S58_11700 or hhl:Halha_2370 or rpa:RPA0753 or bcee:V568_102001 or rpc:RPC_4017

14. CTP,CTP,ATP:tRNA cytidylyl,cytidylyl,adenylyltransferase (rxn16219_c), EC 2.7.7.72
   tRNA precursor + 2 CTP + ATP ⇌ tRNA with a 3' CCA end + 3 PPi  (cytosol)
   Genes: tye:THEYE_A1552 or lru:HMPREF0538_22024

15. ATP:tRNA adenylyltransferase (rxn16223_c), EC 2.7.7.72
   tRNA with a 3' CC + ATP ⇌ PPi + H+ + tRNA with a 3' CCA end  (cytosol)
   Genes: tye:THEYE_A1552 or lru:HMPREF0538_22024

16. CTP:tRNA cytidylyltransferase (rxn16220_c), EC 2.7.7.72
   CTP + tRNA precursor ⇌ tRNA with a 3' cytidine + PPi  (cytosol)
   Genes: tye:THEYE_A1552 or lru:HMPREF0538_22024

17. CTP:tRNA cytidylyltransferase (rxn16221_c), EC 2.7.7.72
   CTP + tRNA with a 3' cytidine ⇌ tRNA with a 3' CC + PPi + H+  (cytosol)
   Genes: tye:THEYE_A1552 or lru:HMPREF0538_22024

18. (Deoxyribonucleotide)n:5'-phospho-(deoxyribonucleotide)m ligase (AMP-forming, NMN-forming) (rxn15043_c), EC 6.5.1.2
   DNA 5'-phosphate + NAD ⇌ DNA + AMP + Nicotinamide ribonucleotide  (cytosol)
   Genes: lrt:LRI_0530 or rum:CK1_05510

19. (Deoxyribonucleotide)n:5'-phospho-(deoxyribonucleotide)m ligase (AMP-forming) (rxn15042_c), EC 6.5.1.1
   DNA 5'-phosphate + ATP ⇌ PPi + AMP + DNA  (cytosol)
   Genes: pdx:Psed_3144 or ppsy:AOC04_12150

20. 2-dehydro-L-idonate:NADP+ 5-oxidoreductase (rxn15833_c), EC 1.1.1.274
   2-Dehydro-D-galactonate + NADP ⇌ 2,5-diketo-D-gluconate + NADPH + H+  (cytosol)
   Genes: sro:Sros_7952 or halr:EFA46_003105 or svl:Strvi_6015 or scz:ABE83_04520 or lru:HMPREF0538_21109 or lrt:LRI_0118 or aab:A4R43_38380 or lps:LPST_C2373 or wko:WKK_03690

21. rxn03282 (rxn03282_c), EC 1.1.1.1
   5beta-Cholestane-3alpha,7alpha,26-triol + NAD ⇌ 3alpha,7alpha-Dihydroxy-5beta-cholestan-26-al + NADH + H+  (cytosol)
   Genes: lre:Lreu_1589 or reh:H16_B1699

22. R05617_c (rxn31476_c)
   14 Farnesylfarnesylgeraniol + 37 1-4-Dihydroxy-2-naphthoate ⇌ 47 2dmmq7 + 27 CO2 + 14 PPi + 135 H+  (cytosol)
   Genes: lrr:N134_06025

23. [enzyme]-S-sulfanylcysteine:tRNA-uridine sulfurtransferase(ATP-hydrolysing) (rxn14132_c), EC 2.8.1.4
   tRNA uridine + C15812 + ATP ⇌ tRNA containing s2U + C15811 + PPi + AMP  (cytosol)
   Genes: lru:HMPREF0538_21848

24. tRNA uridine 5-carboxymethylaminomethyl modification (rxn14208_c)
   5-Formyltetrahydrofolate + Glycine + AH2 + tRNA containing s2U ⇌ tRNA containing cnm5s2U + H2O + Tetrahydrofolate + A  (cytosol)
   Genes: tkr:C7K43_10560 or lru:HMPREF0538_21147 or pros:CHL67_01085 or lrf:LAR_1815 or ren:EF513_02475 or seon:BWZ22_15425

25. rxn05956 (rxn05956_c)
   Palmitoyl-CoA + A ⇌ (2E)-Hexadecenoyl-CoA + AH2  (cytosol)

26. O3-Acetyl-L-serine acetate-lyase (adding hydrogen sulfide) (rxn33241_c), EC 2.5.1.47, 2.5.1.49
   H2S2O3 + O-Acetyl-L-serine + trdrd ⇌ Sulfite + trdox + Acetate + H+ + L-Cysteine  (cytosol)
   Genes: pfla:Pflav_073950 or lpg:BB562_05050

27. Hydrogen Sulfide Nadp Oxidoreductase (rxn31408_c)
   3 H2O + NADP + H2S ⇌ NADPH + 5 H+ + Sulfite  (cytosol)
   Genes: cug:C1N91_13290 or rpc:RPC_0660

28. O-Succinylhomoserine (Thiol)-Lyase (rxn32907_c), EC 2.5.1.48
   L-Cysteine + O-Succinyl-L-homoserine → Cystathionine + Succinate + H+  (cytosol)
   Genes: lor:AYI71_14770

29. O4 Succinyl L Homoserine Hydrogen Sulfide S 3 Amino 3 Carboxypropyl Transferase; O Succinyl L Homoserine Succinate Lyase Adding Hydrogen Sulfide (rxn39103_c)
   Thioether + O-Succinyl-L-homoserine ⇌ Succinate + Homocysteine  (cytosol)
   Genes: lor:AYI71_14770

30. biotin synthase (ala-L producing) (rxn10089_c)
   L-Cysteine + Dethiobiotin → BIOT + L-Alanine + 2 H+  (cytosol)

31. Cofactor Pool (cofactor_rxn)
   0.005 ABEE + 0.005 Mn2+ + 0.005 Mg + 0.005 Ca2+ + 0.005 BIOT + 0.005 PAN + 0.005 Pyridoxol + 0.005 Folate + 0.005 Nicotinamide + 0.005 Riboflavin + 0.005 Thiamin + 0.005 Co2+ + 0.005 Na+ + 0.005 Fe2+ + 0.005 K+ + 0.005 Cl- + 0.005 Acetyl-CoA + 0.0005 CoA + 0.0005 FAD + 0.005 NAD + 0.005 NADH + 0.005 NADP + 0.005 NADPH + 0.005 ATP + 0.005 ADP + 0.5 Phosphate + 0.005 PPi + 0.005 GTP + 0.005 GDP → Cofactor Pool  (cytosol)

32. biotin-synthase--ala-L-producing (rxn13428_c)
   2 S-Adenosyl-L-methionine + L-Cysteine + Dethiobiotin → L-Alanine + 2 L-Methionine + BIOT + 2 Deoxyadenosine  (cytosol)

33. Atp R Mevalonate 5 Phosphotransferase (rxn31430_c)
   9 ATP + 2 Mevalonic acid → 9 5-phosphomevalonate + 9 ADP + 11 H+  (cytosol)
   Genes: lru:HMPREF0538_22184

34. Glycodeoxycholate amidohydrolase (rxn03094_c), EC 3.5.1.24
   Glycodeoxycholate + H2O ⇌ Deoxycholate + Glycine  (cytosol)
   Genes: cbb:CLD_2374 or lsj:LSJ_0788 or btp:D805_0402 or cbf:CLI_2250

35. Glycine/Sarcosine/Dimethylglycine N-Methyltransferase (rxn23650_c), EC 2.1.1.162
   3 S-Adenosyl-L-methionine + Glycine ⇌ 3 S-Adenosyl-homocysteine + 3 H+ + BET  (cytosol)

36. S-adenosyl-L-methionine:rRNA (guanine-N2-)-methyltransferase (rxn07214_c), EC 2.1.1.171, 2.1.1.172, 2.1.1.173
   rRNA + S-Adenosyl-L-methionine ⇌ rRNA containing N2-methylguanine + S-Adenosyl-homocysteine  (cytosol)
   Genes: lci:LCK_01520 or dsf:UWK_00711 or lgr:LCGT_1161 or gan:UMN179_02122 or mif:Metin_1239 or fnu:FN0907 or lmu:LBLM1_07755

37. precorrin-6Y C5,15-methyltransferase (decarboxylating) (rxn04051_c), EC 2.1.1.132
   Cobalt-precorrin 6B + 2 S-Adenosyl-L-methionine ⇌ Cobalt-precorrin 8 + CO2 + 2 S-Adenosyl-homocysteine + H+  (cytosol)
   Genes: lcy:LC20004_04140 or mja:MJ_0391 or clj:CLJU_c31900

38. S-Adenosyl-L-methionine:tRNA (guanine-N1-)-methyltransferase (rxn11548_c)
   tRNA guanine + S-Adenosyl-L-methionine ⇌ tRNA containing N1-methylguanine + S-Adenosyl-homocysteine + H+  (cytosol)
   Genes: lre:Lreu_1151

39. S-adenosyl-L-methionine:rRNA (guanine-N1-)-methyltransferase (rxn07213_c), EC 2.1.1.187, 2.1.1.188, 2.1.1.51
   S-Adenosyl-L-methionine + rRNA ⇌ rRNA containing N1-methylguanine + S-Adenosyl-homocysteine  (cytosol)
   Genes: lre:Lreu_0579

40. Taurodeoxycholate amidohydrolase (rxn03095_c), EC 3.5.1.24
   Taurodeoxycholate + H2O ⇌ Taurine + Deoxycholate  (cytosol)
   Genes: cbb:CLD_2374 or lsj:LSJ_0788 or btp:D805_0402 or cbf:CLI_2250

41. Pled (rxn26310_c), EC 2.7.7.65
   2 GTP ⇌ cdiGMP + 2 PPi + 2 H+  (cytosol)
   Genes: msj:MSSAC_2753 or dak:DaAHT2_1538 or gee:GM3708_805 or mxa:MXAN_5053 or psm:PSM_A2681 or kst:KSMBR1_1896

42. ATP:N-acetyl-D-glucosamine 1-phosphotransferase (rxn15882_c), EC 2.7.1.162
   ATP + N-Acetyl-beta-D-glucosamine ⇌ 2-acetamido-2-deoxy-1-O-phosphonato-alpha-D-glucopyranose + ADP + H+  (cytosol)
   Genes: mro:MROS_1678 or labp:FJ695_01545

43. NADH:(quinone-acceptor) oxidoreductase (rxn06429_c), EC 1.6.5.2
   Vitamin K + NADH + H+ ⇌ Reduced Vitamin K + NAD  (cytosol)
   Genes: lrr:N134_00945 or hpit:NCTC13334_00624 or pek:FFJ24_024330 or paih:ASL14_12330 or lft:FG051_05930 or lac:LBA1001 or lgl:AO203_08005

44. UDP-glucose:ditrans,octacis-undecaprenyl-phosphate glucose phosphotransferase (rxn16485_c), EC 2.7.8.31
   (2Z,6Z,10Z,14Z,18Z,22Z,26Z,30Z,34E,38E)-3,7,11,15,19,23,27,31,35,39,43-undecamethyltetratetraconta-2,6,10,14,18,22,26,30,34,38,42-undecaen-1-yl phosphate + UDP-glucose ⇌ alpha-D-Glucopyranosyl-diphospho-ditrans,octacis-undecaprenol + UMP  (cytosol)
   Genes: bic:LMTR13_09660

45. TECA4S (rxn10197_c)
   30 UDP-N-acetyl-D-galactosamine + H2O + 30 UDP-glucose ⇌ tcam + 30 UDP + 30 H+ + 30 UMP  (cytosol)

46. Minor Teichoic Acid Synthesis (N=30) (rxn05263_c)
   30 H2O + 30 UDP-glucose + 30 UDP-N-acetyl-D-galactosamine ⇌ tcam + 30 UDP + 60 H+ + 30 UMP  (cytosol)

47. L-serine:tRNASec ligase (AMP-forming) (rxn31730_c), EC 6.1.1.11
   tRNA(Sec) + ATP + L-Serine ⇌ L-Seryl-tRNA(Sec) + 2 ADP + PPi + AMP  (cytosol)
   Genes: lre:Lreu_0097

48. Cyanoglycoside glucohydrolase (rxn32425_c), EC 3.2.1.21
   Cyanoglycoside + H2O ⇌ Cyanohydrin + D-Glucose  (cytosol)
   Genes: noa:BKM31_32915

49. B-Galactosidase (rxn29965_c), EC 3.2.1.108, 3.2.1.23
   D-Glucose + Galactose → LACT + H2O  (cytosol)
   Genes: tsc:TSC_c19250 or lrs:PX52LOC_03356 or lrt:LRI_1651 or lru:HMPREF0538_21494

50. Glucose 6-Phosphate Dehydrogenase (G6P-A) (rxn35355_c), EC 1.1.1.49
   NADP + 6-O-phosphonato-alpha-D-glucopyranose ⇌ NADPH + H+ + 6-phospho-D-glucono-1-5-lactone  (cytosol)
   Genes: lrt:LRI_0284

51. 4-Carboxy-4-hydroxy-2-oxoadipate hydro-lyase (rxn03272_c), EC 4.2.1.80
   4-Carboxy-4-hydroxy-2-oxoadipate ⇌ 4-Carboxy-2-oxo-3-hexenedioate + H2O  (cytosol)
   Genes: lmu:LBLM1_10140

52. tRNA-guanine:queuine tRNA-ribosyltransferase (rxn06485_c), EC 2.4.2.29
   Base Q + tRNA guanine ⇌ tRNA queuine + Guanine  (cytosol)
   Genes: lru:HMPREF0538_21757

53. Dihydrolipoamide Dehydrogenase (rxn38078_c), EC 1.8.1.4
   NAD + Dihydrolipoamide ⇌ NADH + H+ + Lipoamide  (cytosol)
   Genes: lre:Lreu_0634

54. PYRUVATEDECARB-RXN (rxn38276_c), EC 1.2.4.1
   Lipoamide + Pyruvate + H+ → S-Acetyldihydrolipoamide + CO2  (cytosol)
   Genes: lrr:N134_03475 or lre:Lreu_0631

55. dTDPglucose 4-epimerase (rxn32605_c), EC 5.1.3.2
   dTDPglucose ⇌ dTDP-galactose  (cytosol)
   Genes: lru:HMPREF0538_21547

56. Melibiose Galactohydrolase (Glc-A) (rxn34775_c)
   H2O + Melibiose ⇌ Galactose + ALPHA-D-GLUCOSE  (cytosol)
   Genes: lor:AYI71_00880

57. sucrose:1,6-alpha-D-glucan 6-alpha-D-glucosyltransferase (rxn15569_c), EC 2.4.1.125, 2.4.1.5
   Sucrose ⇌ Dextran + D-Fructose  (cytosol)
   Genes: sgt:SGGB_1046

58. Fructokinase (rxn33497_c), EC 2.7.1.1, 2.7.1.4
   ATP + D-Fructose ⇌ ADP + H+ + D-fructose-6-phosphate  (cytosol)
   Genes: lfr:LC40_1068

59. GDP-mannose:D-Glc-beta-(1->4)-Glc-alpha-1-diphospho-ditrans,octacis-undecaprenol 3-alpha-mannosyltransferase (rxn16581_c), EC 2.4.1.252
   D-Glc-beta-(1->4)-Glc-alpha-1-diphospho-ditrans,octacis-undecaprenol + GDP-mannose ⇌ D-Man-alpha-(1->3)-D-Glc-beta-(1->4)-D-Glc-alpha-1-diphospho-ditrans,octacis-undecaprenol + GDP  (cytosol)
   Genes: prd:F7984_04750

60. L-lysine:[tRNA(Ile2)]-cytidine34 ligase (AMP-forming) (rxn16439_c), EC 6.3.4.19
   [tRNA(Ile2)]-cytidine34 + ATP + L-Lysine ⇌ [tRNA(Ile2)]-lysidine34 + H2O + PPi + AMP  (cytosol)
   Genes: lor:AYI71_00020

61. Dolichyl-Diphosphooligosaccharide:Protein-L-Asparagine Oligopolysaccharidotransferase (rxn06620_c), EC 2.4.1.119, 2.4.99.18
   Protein asparagine + Oligosaccharide-PP-Dol ⇌ Glycoprotein with the oligosaccharide chain attached by N-glycosyl linkage to protein L-asparagine + Dolichyl diphosphate  (cytosol)
   Genes: nev:NTE_03038

62. Acylphosphatase (rxn34191_c), EC 3.6.1.7
   H2O + 1,3-Bisphospho-D-glycerate → Phosphate + H+ + 3-Phosphoglycerate  (cytosol)
   Genes: lsj:LSJ_0571c

63. R05511_c (rxn31706_c), EC 3.1.1.45
   cis-2-Chlorodienelactone + H2O → 2-Chloromaleylacetate + ADP  (cytosol)
   Genes: lgl:AO203_08880 or put:PT7_0456

64. glutathione-disulfide reductase (rxn34789_c), EC 1.8.1.7
   NADH + H+ + Oxidized glutathione ⇌ NAD + 2 GSH  (cytosol)
   Genes: lrr:N134_07815

65. rxn47850_c
   Quinol + H+ + Cl- + Oxidized glutathione ⇌ 2 GSH  (cytosol)

66. Sodium Pump (rxn18910_c), EC 3.6.3.9, 7.2.2.l
   H2O [extracellular] + 2 K+ [extracellular] + 3 Na+ [extracellular] + ATP [cytosol] ⇌ 2 K+ [cytosol] + 3 Na+ [cytosol] + ADP [cytosol] + Phosphate [cytosol] + H+ [cytosol]

67. CDP diacylglycerol inositon 3-phosphatidyltransferase (rxn10737_c)
   CDP-1,2-dihexadecanoylglycerol + L-Inositol ⇌ CMP + H+ + 1-Phosphatidyl-myo-inositol  (cytosol)

68. phospholipase C (rxn10633_c)
   H2O + 1-Phosphatidyl-myo-inositol ⇌ 1,2-Diacyl-sn-glycerol dihexadecanoyl + H+ + Inositol 1-phosphate  (cytosol)

69. palmitoyl-UDP-glucosyltransferase (monoglucosyl) (rxn10280_c)
   UDP-glucose + 1,2-Diacyl-sn-glycerol dihexadecanoyl ⇌ UDP + Monoglucosyl-1,2 dipalmitoylglycerol  (cytosol)

70. Lipid composition (lipid_rxn)
   0.005 Phosphatidylglycerophosphate ditetradecanoyl + 0.005 Phosphatidylglycerophosphate dihexadecanoyl + 0.005 Phosphatidylglycerol dioctadecanoyl + 0.005 Diglucosyl-1,2 dipalmitoylglycerol + 0.005 Diglucosyl-1,2 dimyristoylglycerol + 0.005 Monoglucosyl-1,2 dipalmitoylglycerol + 0.005 Monoglucosyl-1,2 dimyristoylglycerol → Lipid  (cytosol)

71. palmitoyl-UDP-glucosyltransferase (diglucosyl) (rxn10271_c)
   UDP-glucose + Monoglucosyl-1,2 dipalmitoylglycerol ⇌ UDP + Diglucosyl-1,2 dipalmitoylglycerol  (cytosol)

72. rxn12071 (rxn12071_c)
   Cadaverine ⇌ Lupanine  (cytosol)

73. rxn06477 (rxn06477_c)
   Cycloartenol ⇌ Zymosterol  (cytosol)

74. rxn03190 (rxn03190_c), EC 1.1.1.170, 1.1.1.270, 1.14.13.72
   2 CO2 + Zymosterol → 6 NADPH + 6 O2 + 6 H+  (cytosol)

75. Pyridoxal 5'-Phosphate Synthase (Glutamine Hydrolyzing) (rxn23024_c), EC 4.3.3.6
   NH3 + ribose-5-phosphate + Glyceraldehyde3-phosphate → Pyridoxal phosphate + 4 H2O + Phosphate + H+  (cytosol)

76. diacylglycerol kinase (n-C14:0) (rxn08295_c), EC 2.7.1.107
   1,2-Diacyl-sn-glycerol ditetradecanoyl + ATP ⇌ 1,2-ditetradecanoyl-sn-glycerol 3-phosphate + ADP  (cytosol)

77. 1-tetradecanoyl-sn-glycerol 3-phosphate O-acyltransferase (n-C14:0) (rxn08084_c), EC 2.3.1.51
   1-tetradecanoyl-sn-glycerol 3-phosphate + H+ + Myristoyl-ACP ⇌ 1,2-ditetradecanoyl-sn-glycerol 3-phosphate + ACP  (cytosol)

78. acyl-ACP:1-acyl-sn-glycerol-3-phosphate 2-O-acyltransferase (rxn14402_c), EC 2.3.1.51
   Acyl-[acyl-carrier protein] + 1-Acyl-sn-glycerol 3-phosphate ⇌ ACP + 1,2-diacyl-sn-glycerol 3-phosphate  (cytosol)
   Genes: lre:Lreu_0680

79. Phosphatidic acid synthase (Ecoli) (rxn10109_c)
   Octadecenoyl-ACP + Glycerol-3-phosphate + 0.04 Myristoyl-ACP + 0.14 Hexadecenoyl-ACP + 0.72 Palmitoyl-ACP + 0.1 Tetradecenoyl-ACP ⇌ 1,2-diacyl-sn-glycerol 3-phosphate + 2 ACP  (cytosol)

80. glycoprotein-phosphatidylinositol phosphatidohydrolase (rxn07123_c), EC 3.1.4.50
   H2O ⇌ 1,2-diacyl-sn-glycerol 3-phosphate  (cytosol)

81. acyl-ACP:sn-glycerol-3-phosphate 1-O-acyltransferase (rxn14401_c), EC 2.3.1.15
   Glycerol-3-phosphate + Acyl-[acyl-carrier protein] ⇌ 1-Acyl-sn-glycerol 3-phosphate + ACP  (cytosol)
   Genes: lre:Lreu_1161 or lfe:LAF_0902

82. rxn47701_c
   ATP + L-Glutamate + ACP ⇌ PPi + AMP  (cytosol)

83. fatty-acyl-ACP hydrolase (rxn13267_c)
   Octadecynoyl-ACP + H2O ⇌ octadecadienoate (n-C18:2) + ACP  (cytosol)

84. fatty-acyl-ACP synthase (n-C16:0ACP), mitochondrial (rxn09432_c)
   Malonyl-acyl-carrierprotein- + 2 NADPH + H+ + Myristoyl-ACP ⇌ Palmitoyl-ACP + H2O + 2 NADP + CO2 + ACP  (cytosol)

85. fatty-acyl-ACP synthase (n-C18:2ACP), mitochondrial (rxn09425_c)
   4 NADPH + 2 O2 + 4 H+ + Malonyl-acyl-carrierprotein- + Palmitoyl-ACP ⇌ Octadecynoyl-ACP + 5 H2O + 4 NADP + CO2 + ACP  (cytosol)

86. fatty-acyl-ACP synthase (n-C16:1ACP), mitochondrial (rxn09430_c)
   3 NADPH + O2 + 2 H+ + Myristoyl-ACP + Malonyl-acyl-carrierprotein- ⇌ Hexadecenoyl-ACP + 3 H2O + 3 NADP + CO2 + ACP  (cytosol)

87. rxn11303 (rxn11303_c)
   12 NADPH + 12 H+ + 6 Malonyl-acyl-carrierprotein- + Acyl-[acyl-carrier protein] ⇌ 6 H2O + 12 NADP + 6 CO2 + Myristoyl-ACP + 6 ACP  (cytosol)

88. Myristoyl-[acyl-carrier protein] synthase (rxn13850_c)
   Tetradecenoyl-ACP + NADH + 2 H+ ⇌ NAD + Myristoyl-ACP  (cytosol)

89. fatty-acyl-ACP synthase (n-C14:0ACP), mitochondrial (rxn09436_c)
   2 NADPH + 2 H+ + Dodecanoyl-ACP + Malonyl-acyl-carrierprotein- ⇌ H2O + 2 NADP + CO2 + Myristoyl-ACP + ACP  (cytosol)

90. fatty-acyl-ACP synthase (n-C12:0ACP), mitochondrial (rxn09439_c)
   2 NADPH + 2 H+ + Decanoyl-ACP + Malonyl-acyl-carrierprotein- ⇌ H2O + 2 NADP + CO2 + Dodecanoyl-ACP + ACP  (cytosol)

91. rxn45209_c
   ATP + ocdca + ACP ⇌ PPi + AMP  (cytosol)

92. phospholipase B (phosphatidylcholine), yeast-specific (rxn13382_c)
   H2O + 0.005 Lecithin ⇌ 0.27 Palmitate + 0.5 Glycerophosphocholine + 0.05 ocdca + 0.02 Decanoate + 0.06 ddca + 0.1 Myristic acid + 0.17 hexadecenoate + 0.24 octadecenoate + 0.09 octadecadienoate (n-C18:2)  (cytosol)

93. Phospholipase A2 (phosphatidate, n-C18:0) (periplasm) (rxn09149_c), EC 3.1.1.4
   1,2-dioctadecanoyl-sn-glycerol 3-phosphate + H2O ⇌ ocdca + 2 H+ + 1-octadecanoyl-sn-glycerol 3-phosphate  (cytosol)

94. (18:1) Desaturase (rxn33907_c), EC 1.14.99.-
   NADH + O2 + H+ + ocdca ⇌ octadecenoate + 2 H2O + NAD  (cytosol)

95. rxn11308 (rxn11308_c)
   ATP + 9 NAD + 9 CoA + 9 FAD + ocdca → 9 NADH + PPi + AMP + 9 Acetyl-CoA + 9 H+ + 9 FADH2  (cytosol)

96. acetyl-CoA:phosphinothricin N-acetyltransferase (rxn15875_c), EC 2.3.1.183
   L-2-Amino-4-(hydroxymethylphosphinyl)butanoate + Acetyl-CoA ⇌ N-Acetylphinothricin + CoA + H+  (cytosol)
   Genes: mmw:Mmwyl1_0488 or svc:STVA_27230

97. fatty acid oxidation (double bonds on even num. carbon), peroxisomal (rxn09472_c)
   Tetradecenoyl-CoA + 6 H2O + 6 NAD + NADPH + 6 O2 + 6 CoA ⇌ 6 NADH + NADP + 7 Acetyl-CoA + 6 H2O2 + 6 H+  (cytosol)

98. b-ketoacyl synthetase (n-C14:0) (rxn05744_c)
   12 NADPH + Acetyl-CoA + 17 H+ + 6 Malonyl-CoA → 5 H2O + 12 NADP + 7 CoA + 6 CO2 + Myristic acid  (cytosol)

99. fatty acid synthase (n-C16:1) (rxn10665_c)
   Myristic acid + 3 NADPH + O2 + 4 H+ + Malonyl-CoA ⇌ hexadecenoate + 3 H2O + 3 NADP + CoA + CO2  (cytosol)

100. Lysophospholipase L1 (2-acylglycerophosphotidate, n-C14:0) (periplasm) (rxn08797_c), EC 3.1.1.5
   H2O + 1-tetradecanoyl-sn-glycerol 3-phosphate ⇌ H+ + Glycerol-3-phosphate + Myristic acid  (cytosol)

101. Phosphatidylglycerol synthase (n-C16:0) (rxn09111_c), EC 2.7.8.5
   Glycerol-3-phosphate + CDP-1,2-dihexadecanoylglycerol ⇌ CMP + Phosphatidylglycerophosphate dihexadecanoyl  (cytosol)

102. Phosphatidylglycerol synthase (n-C14:0) (rxn09109_c), EC 2.7.8.5
   Glycerol-3-phosphate + CDP-1,2-ditetradecanoylglycerol ⇌ CMP + Phosphatidylglycerophosphate ditetradecanoyl  (cytosol)

103. myristoyl-glycerol-3-phosphate O-acyltransferase (rxn10203_c), EC 2.3.1.15
   Glycerol-3-phosphate + Myristoyl-CoA ⇌ CoA + 1-tetradecanoyl-sn-glycerol 3-phosphate  (cytosol)

104. Phospholipase A2 (phosphatidate, n-C14:0) (periplasm) (rxn09145_c), EC 3.1.1.4
   H2O + 1,2-ditetradecanoyl-sn-glycerol 3-phosphate ⇌ 2 H+ + Myristic acid + 1-tetradecanoyl-sn-glycerol 3-phosphate  (cytosol)

105. Fatty acid oxidation (tetradecanoate) (rxn10105_c)
   6 NADH + PPi + AMP + 7 Acetyl-CoA + 7 H+ + 6 FADH2 → 6 H2O + ATP + 6 NAD + 7 CoA + 6 FAD + Myristic acid  (cytosol)

106. CDP-diacylglycerol synthetase (n-C14:0) (rxn08307_c), EC 2.7.7.41
   CTP + 1,2-ditetradecanoyl-sn-glycerol 3-phosphate ⇌ CDP-1,2-ditetradecanoylglycerol + PPi + H+  (cytosol)

107. myristoyl-UDP-glucosyltransferase (monoglucosyl) (rxn10281_c)
   UDP-glucose + 1,2-Diacyl-sn-glycerol ditetradecanoyl ⇌ UDP + Monoglucosyl-1,2 dimyristoylglycerol  (cytosol)

108. myristoyl-UDP-glucosyltransferase (diglucosyl) (rxn10272_c)
   UDP-glucose + Monoglucosyl-1,2 dimyristoylglycerol ⇌ UDP + Diglucosyl-1,2 dimyristoylglycerol  (cytosol)

109. choline oxidase (rxn11744_c), EC 1.1.3.17
   H2O + 2 O2 + Choline → BET + 2 H2O2 + H+  (cytosol)

110. RXN66-282 (rxn31029_c)
   NADPH + O2 + Supraene → Squalene 2,3-oxide + NADP  (cytosol)

111. RXN-11041 (rxn28172_c)
   Selenide ⇌ Selenomethionine  (cytosol)

112. Atp:L-Selenomethione S-Adenosyltransferase (rxn03264_c), EC 2.5.1.6
   H2O + ATP + Selenomethionine ⇌ Se-Adenosylselenomethionine + Phosphate + PPi + H+  (cytosol)
   Genes: lre:Lreu_1296

113. E 4 Hydroxy 3 Methylbut 2 En 1 Yl Diphosphate Oxidized Ferredoxin Oxidoreductase Hydrating (rxn31548_c)
   10 H+ + 5 2-C-methyl-D-erythritol2-4-cyclodiphosphate + 2 Reducedferredoxin ⇌ 5 H2O + 5 1-Hydroxy-2-methyl-2-butenyl 4-diphosphate + 2 Oxidizedferredoxin  (cytosol)

114. L Glutamate Ferredoxin Oxidoreductase Transaminating (rxn31383_c)
   10 2-Oxoglutarate + 10 L-Glutamine + 20 H+ + 7 Reducedferredoxin ⇌ 20 L-Glutamate + 7 Oxidizedferredoxin  (cytosol)

115. rxn40941_c, EC 6.3.2.18
   ATP + L-Glutamate + Histamine → ADP + Phosphate + H+  (cytosol)

116. 4-Aminobenzoate Hydroxylase (rxn18920_c), EC 1.14.13.27
   O2 + 2 H+ + ABEE + NADH-P-OR-NOP ⇌ p-Aminophenol + H2O + CO2 + NAD(P)+  (cytosol)

117. Nitric Oxide,Nad(P)H:Oxygen Oxidoreductase (rxn20769_c), EC 1.14.12.17
   2 O2 + 2 NO + NADH-P-OR-NOP ⇌ H+ + 2 Nitrate + NAD(P)+  (cytosol)

118. Nitrite:Nitrite Oxidoreductase (rxn16597_c), EC 1.7.6.1
   3 Nitrite ⇌ Nitrate + H2O + H+ + 2 NO  (cytosol)

119. rxn40643_c, EC 1.14.14.47
   4 O2 + 2 L-Arginine + 4 H+ + 3 Reduced-flavodoxins ⇌ 4 H2O + 2 Citrulline + 2 NO + 3 Oxidized-flavodoxins  (cytosol)

120. dimethylbenzimidazole-riboflavin conversion (rxn35472_c)
   H2O + 3 O2 + NH3 + Nicotinate ribonucleotide + Dimethylbenzimidazole → Phosphate + 3 Formate + 5 H+ + Riboflavin  (cytosol)

121. rxn41785_c, EC 1.17.1.11
   2 Oxidized-ferredoxins + NAD + 2 Formate ⇌ 2 Reduced-ferredoxins + NADH + 2 CO2 + H+  (cytosol)

122. RXN-1161 (rxn28196_c), EC 1.7.7.-
   Nitrite + 6 Reduced-ferredoxins ⇌ H2O + NH3 + 6 Oxidized-ferredoxins  (cytosol)

123. rxn41598_c, EC 1.18.6.2
   40 H2O + 40 ATP + N2 + 12 Reduced-ferredoxins ⇌ 40 ADP + 40 Phosphate + 2 NH3 + 26 H+ + 3 H2 + 12 Oxidized-ferredoxins  (cytosol)

124. Reduced-Riboflavin:Nad+ Oxidoreductase (rxn08521_c), EC 1.5.1.30, 1.5.1.41
   NADH + 2 H+ + Riboflavin ⇌ Reduced riboflavin + NAD  (cytosol)
   Genes: ljo:LJ_0549 or lamy:B1745_06620

125. Aminotransferase (rxn11204_c)
   L-Tryptophan + 4-methylthio 2-oxobutyrate → L-Methionine + p-hydroxyphenylpyruvate  (cytosol)

126. Myristicoyl-CoA desaturase (n-C14:0CoA -> n-C14:1CoA) (rxn09460_c)
   NADPH + O2 + 2 H+ + Myristoyl-CoA ⇌ 2 H2O + NADP + Tetradecenoyl-CoA  (cytosol)

127. DNA replication (dna_rxn)
   dATP + 0.5 dCTP + TTP + 0.5 dGTP + 4 ATP + H2O → DNA replication + 4 ADP + 4 Phosphate + PPi  (cytosol)

128. ubiquinol:O2 oxidoreductase (rxn16346_c), EC 1.10.3.10, 1.10.3.11
   O2 + 2 QH2 ⇌ 2 H2O + 2 Q  (cytosol)

129. acyl-CoA:malonyl-CoA C-acyltransferase (decarboxylating, oxoacyl- (rxn05017_c), EC 2.3.1.161
   Dihydromonacolin L → 11 NADPH + S-Adenosyl-L-methionine + Acetyl-CoA + 10 H+ + 8 Malonyl-CoA  (cytosol)

130. Ferrochelatase, mitochondrial (rxn12990_c)
   Protoporphyrin ⇌ Heme  (cytosol)

131. RNA transcription (rna_rxn)
   0.5 CTP + 0.5 UTP + 2 ATP + 0.5 GTP + H2O → RNA transcription + 2 ADP + 2 Phosphate + PPi  (cytosol)

132. Decaprenyl diphosphate synthase (rxn39069_c)
   7 Isopentenyldiphosphate + Farnesyldiphosphate ⇌ 7 PPi + 7 H+ + (E,E,E,E,E,E,E,Z,Z) Decaprenyl diphosphate  (cytosol)

133. undecaprenyl-diphosphate synthase (rxn30323_c)
   (E,E,E,E,E,E,E,Z,Z) Decaprenyl diphosphate + Isopentenyldiphosphate ⇌ PPi + H+ + Bactoprenyl diphosphate  (cytosol)

134. cardiolipin hydrolase (periplasm, n-C18:0) (rxn08224_c)
   cardiolipin tetraoctadecanoyl + H2O ⇌ 1,2-dioctadecanoyl-sn-glycerol 3-phosphate + Phosphatidylglycerol dioctadecanoyl  (cytosol)

135. cardiolipin synthase (periplasmic, n-C18:0) (rxn08231_c)
   2 Phosphatidylglycerol dioctadecanoyl ⇌ Glycerol + cardiolipin tetraoctadecanoyl  (cytosol)

Genes: dal:Dalk_2742, lrt:LRI_1385, aue:C5O00_00730, cspu:CGC55_00370, kst:KSMBR1_2007, lagg:B0E33_10030, lmu:LBLM1_05515, vei:Veis_0353, ssr:SALIVB_1124, stn:STND_1949, cth:Cthe_0605, cno:NT01CX_2157, lho:LOOC260_110020, cdj:BFC22_03470, roc:HF520_02550, sgo:SGO_2013, tsc:TSC_c19250, lrs:PX52LOC_03356, lrt:LRI_1651, lru:HMPREF0538_21494, lrr:N134_03475, lre:Lreu_0631, fma:FMG_0874, lci:LCK_01520, dsf:UWK_00711, lgr:LCGT_1161, gan:UMN179_02122, mif:Metin_1239, fnu:FN0907, lmu:LBLM1_07755, lre:Lreu_0680, lru:HMPREF0538_20380, ljo:LJ_0549, lamy:B1745_06620, dvn:HQ394_03370, fer:FNB15_04195, aol:S58_11700, hhl:Halha_2370, rpa:RPA0753, bcee:V568_102001, rpc:RPC_4017, tye:THEYE_A1552, lru:HMPREF0538_22024, lrt:LRI_0530, rum:CK1_05510, sro:Sros_7952, halr:EFA46_003105, svl:Strvi_6015, scz:ABE83_04520, lru:HMPREF0538_21109, lrt:LRI_0118, aab:A4R43_38380, lps:LPST_C2373, wko:WKK_03690, lre:Lreu_1589, reh:H16_B1699, lrr:N134_06025, lru:HMPREF0538_21848, pfla:Pflav_073950, lpg:BB562_05050, lru:HMPREF0538_22184, lcy:LC20004_04140, mja:MJ_0391, clj:CLJU_c31900, lre:Lreu_1151, cug:C1N91_13290, rpc:RPC_0660, pdx:Psed_3144, ppsy:AOC04_12150, cbb:CLD_2374, lsj:LSJ_0788, btp:D805_0402, cbf:CLI_2250, msj:MSSAC_2753, dak:DaAHT2_1538, gee:GM3708_805, mxa:MXAN_5053, psm:PSM_A2681, kst:KSMBR1_1896, mro:MROS_1678, labp:FJ695_01545, lrr:N134_00945, hpit:NCTC13334_00624, pek:FFJ24_024330, paih:ASL14_12330, lft:FG051_05930, lac:LBA1001, lgl:AO203_08005, bic:LMTR13_09660, tkr:C7K43_10560, lru:HMPREF0538_21147, pros:CHL67_01085, lrf:LAR_1815, ren:EF513_02475, seon:BWZ22_15425, mmw:Mmwyl1_0488, svc:STVA_27230, lre:Lreu_0097, noa:BKM31_32915, lrt:LRI_0284, lmu:LBLM1_10140, lru:HMPREF0538_21757, lre:Lreu_0579, lre:Lreu_0634, lru:HMPREF0538_21547, lor:AYI71_14770, lor:AYI71_00880, sgt:SGGB_1046, prd:F7984_04750, lre:Lreu_1161, lfe:LAF_0902, lor:AYI71_00020, lfr:LC40_1068, nev:NTE_03038, lsj:LSJ_0571c, lre:Lreu_1296, lgl:AO203_08880, put:PT7_0456, lrr:N134_07815